AGORA2 Streptococcus mutans TCI 256: Squalene and cholesterol synthesis
Organism: Streptococcus mutans TCI 256
7 reactions and 15 genes.

1. (2E,6E)-farnesyl-diphosphate diphosphate-lyase(alpha-farnesene-forming) (FDPDPL)
   Farnesyl diphosphate <=> alpha-Farnesene + Diphosphate  (cytosol)
   Genes: KAU_RS0103525 or WP_002264796.1

2. Hydroxymethylglutaryl CoA reductase (ir) (HMGCOARxi), EC 1.1.1.88
   2 proton + Hydroxymethylglutaryl-CoA + 2 Nicotinamide adenine dinucleotide - reduced => Coenzyme A + (R)-mevalonate + 2 Nicotinamide adenine dinucleotide  (cytosol)
   Genes: KAU_RS0104230

3. Mevalonate Kinase (ATP) Cytosol (MEVK1c)
   ATP + (R)-mevalonate => (R)-5-phosphonatomevalonate(3-) + ADP + proton  (cytosol)
   Genes: (WP_002265109.1 or KAU_RS0100820) or (KAU_RS0108185 or WP_002268412.1)

4. Phosphomevalonate Kinase, Cytosol (PMEVKc)
   (R)-5-phosphonatomevalonate(3-) + ATP => (R)-5-Diphosphomevalonate + ADP  (cytosol)
   Genes: WP_019320005.1 or KAU_RS0104210

5. Diphosphomevalonate Decarboxylase, Cytosol (DPMVDc)
   (R)-5-Diphosphomevalonate + ATP => ADP + Carbon dioxide + Isopentenyl diphosphate + hydrogenphosphate  (cytosol)
   Genes: (WP_050542353.1 or KAU_RS0104205) or WP_002266465.1

6. Isopentenyl-Diphosphate D-Isomerase (IPDDI), EC 5.3.3.2
   Isopentenyl diphosphate <=> Dimethylallyl diphosphate  (cytosol)
   Genes: KAU_RS0104215

7. Hydroxymethylglutaryl CoA synthase (HMGCOAS), EC 2.3.3.10
   Coenzyme A + proton + Hydroxymethylglutaryl-CoA <=> Acetoacetyl-CoA + Acetyl-CoA + Water  (cytosol)
   Genes: WP_019317336.1 or KAU_RS0104235